One subsystem of AGORA2 Bacillus mycoides DSM 2048, a genome-scale metabolic model of Bacillus mycoides DSM 2048, version 2.01: 20 reactions and 21 genes.

1. Cytosine Deaminase, EC 3.5.4.1
   cytosine + H2O + H+ -> Ammonium + uracil  (cytosol)
   Genes: g.2087.peg.4814
   Rhea 20608; KEGG R00974; MetaNetX MNXR96927

2. Pyrimidine-Nucleoside Phosphorylase (Uracil), EC 2.4.2.2, 2.4.2.3
   phosphate + Uridine <-> alpha-D-Ribose 1-phosphate + uracil  (cytosol)
   Genes: g.2087.peg.1133 or g.2087.peg.3322
   Rhea 24391; KEGG R01876; MetaNetX MNXR103377

3. pyrimidine nucleoside phosphorylase cytosine, EC 2.4.2.2
   cytosine + alpha-D-Ribose 1-phosphate <-> Cytidine + phosphate  (cytosol)
   Genes: g.2087.peg.1133 or g.2087.peg.3322
   MetaNetX MNXR4547

4. Cytidine Deaminase, EC 3.5.4.5
   Cytidine + H2O + H+ -> Ammonium + Uridine  (cytosol)
   Genes: (g.2087.peg.3850 or g.2087.peg.1974) or g.2087.peg.3617
   Rhea 16072; KEGG R01878; MetaNetX MNXR97039

5. dCTP aminohydrolase (dUMP-forming)
   dCTP + 2 H2O -> dUMP + Ammonium + Diphosphate  (cytosol)
   Genes: g.2087.peg.1974 or g.2087.peg.3850
   MetaNetX MNXR93919

6. 5-Nucleotidase (dUMP), EC 3.1.3.5, 3.1.3.89
   dUMP + H2O -> Deoxyuridine + phosphate  (cytosol)
   Genes: g.2087.peg.5702 or g.2087.peg.3024 or g.2087.peg.3696
   Rhea 29358; KEGG R02102; MetaNetX MNXR102028

7. NAD dependent dihydoorotic acid dehydrogenase
   (S)-dihydroorotate + NAD+ -> H+ + NADH + Orotate  (cytosol)
   Genes: 526997.3.4007_10.peg or 526997.3.4008_11.peg

8. Dihydropyrimidinase (5, 6-Dihydrouracil), EC 3.5.2.2
   5,6-dihydrouracil + H2O -> N-carbamoyl-beta-alaninate + H+  (cytosol)
   Genes: g.2087.peg.2822 or g.2087.peg.1997 or g.2087.peg.1450
   Rhea 16124; KEGG R02269; MetaNetX MNXR97432

9. DUTP Diphosphatase, EC 3.6.1.-, 3.6.1.23, 3.6.1.9
   dUTP + H2O -> dUMP + H+ + Diphosphate  (cytosol)
   Genes: g.2087.peg.540 or g.2087.peg.2922 or g.2087.peg.5198 or g.2087.peg.4568
   Rhea 10251; KEGG R02100; MetaNetX MNXR97822

10. 5-Methylcytosine aminohydrolase, EC 3.5.4.1
   5-Methylcytosine + H2O + H+ -> Ammonium + Thymine  (cytosol)
   Genes: g.2087.peg.4814
   MetaNetX MNXR83288

11. 5, 6-Dihydrothymine:NAD+ Oxidoreductase, EC 1.3.1.1
   H+ + NADH + Thymine -> 5,6-dihydrothymine + NAD+  (cytosol)
   Genes: g.2087.peg.2347
   KEGG R01414; MetaNetX MNXR105323

12. Dihydropyrimidinase (Dihydrothymine), EC 3.5.2.2
   5,6-dihydrothymine + H2O -> 3-Ureidoisobutyrate + H+  (cytosol)
   Genes: g.2087.peg.1450 or g.2087.peg.1997 or g.2087.peg.2822
   MetaNetX MNXR97433

13. 5-Nucleotidase (UMP), EC 3.1.3.5
   H2O + UMP -> phosphate + Uridine  (cytosol)
   Genes: g.2087.peg.3024 or g.2087.peg.3696 or g.2087.peg.5702
   Rhea 29362; KEGG R00963; MetaNetX MNXR102032

14. 5-Nucleotidase (CMP), EC 3.1.3.5, 3.1.3.91
   CMP + H2O -> Cytidine + phosphate  (cytosol)
   Genes: g.2087.peg.5702 or g.2087.peg.3024 or g.2087.peg.3696
   Rhea 29370; KEGG R00511; MetaNetX MNXR102034

15. 5-Nucleotidase (dTMP), EC 3.1.3.35, 3.1.3.5, 3.1.3.89
   dTMP + H2O -> phosphate + Thymidine  (cytosol)
   Genes: g.2087.peg.5702 or g.2087.peg.3696 or g.2087.peg.3024
   Rhea 11083; KEGG R01569; MetaNetX MNXR102035

16. 5, 6-Dihydrouracil:NAD+ Oxidoreductase, EC 1.3.1.1
   5,6-dihydrouracil + NAD+ -> H+ + NADH + uracil  (cytosol)
   Genes: g.2087.peg.2347
   MetaNetX MNXR5810

17. dCMP deaminase irreversible
   dCMP + H2O + H+ -> dUMP + Ammonium  (cytosol)
   Genes: g.2087.peg.4204

18. Deoxycytidine Deaminase, EC 3.5.4.5
   Deoxycytidine + H2O + H+ -> Deoxyuridine + Ammonium  (cytosol)
   Genes: (g.2087.peg.1974 or g.2087.peg.3850) or g.2087.peg.3617
   Rhea 13436; KEGG R02485; MetaNetX MNXR97207

19. 5-Nucleotidase (dCMP), EC 3.1.3.5, 3.1.3.89
   dCMP + H2O -> Deoxycytidine + phosphate  (cytosol)
   Genes: g.2087.peg.5702 or g.2087.peg.3024 or g.2087.peg.3696
   Rhea 29366; KEGG R01664; MetaNetX MNXR102033

20. ATP:Deoxycitidine 5-Phosphotransferase, EC 2.7.1.74
   ATP + Deoxycytidine -> ADP + dCMP + H+  (cytosol)
   Genes: g.2087.peg.5666
   MetaNetX MNXR1459

Genes: g.2087.peg.4814, g.2087.peg.3850, g.2087.peg.1974, g.2087.peg.3617, g.2087.peg.4204, 526997.3.4007_10.peg, 526997.3.4008_11.peg, g.2087.peg.2822, g.2087.peg.1997, g.2087.peg.1450, g.2087.peg.540, g.2087.peg.2922, g.2087.peg.5198, g.2087.peg.4568, g.2087.peg.5702, g.2087.peg.3024, g.2087.peg.3696, g.2087.peg.1133, g.2087.peg.3322, g.2087.peg.2347, g.2087.peg.5666

Subsystem: Pyrimidine catabolism